Cysteine Metabolism in Shigella dysenteriae Sd197
Subsystem of EMBL GEMs Shigella dysenteriae Sd197, a genome-scale metabolic model of Shigella dysenteriae Sd197. It holds 12 reactions and 31 genes.
The model file names no subsystems; reactions are grouped by the subsystem or pathway that their identifiers have in BiGG, VMH, KEGG or MetaCyc, so a group may be only a fragment of its pathway.

- Cys-Gly + H2O => L-Cysteine + Glycine in the cytosol. Alanyl aminopeptidase (cys-gly) (EC 3.4.13.18), encoded by YP_402176.1 or YP_403893.1 or YP_404255.2 or YP_404262.1 or YP_405675.1.
- L-Cysteine + H2O => Hydrogen sulfide + Ammonium + Pyruvate in the cytosol. Cysteine Desulfhydrase (EC 4.4.1.8), encoded by YP_404573.1.
- O-Acetyl-L-serine + Hydrogen sulfide => Acetate + L-Cysteine + H+ in the cytosol. Cysteine synthase (EC 2.5.1.65), encoded by YP_404157.1 or YP_404163.1.
- D-Cysteine + H2O => Hydrogen sulfide + Ammonium + Pyruvate in the cytosol. D-cysteine desulfhydrase (EC 4.4.1.15), encoded by YP_402748.1 or YP_402750.2.
- ATP + GTP + H2O + Sulfate => Adenosine 5'-phosphosulfate + GDP + Phosphate + Diphosphate in the cytosol. Sulfate adenyltransferase (EC 2.7.7.4), encoded by YP_404969.1 or (YP_404467.1 and YP_404468.1) or (YP_404468.1 and YP_405974.1).
- Adenosine 5'-phosphosulfate + ATP => ADP + H+ + 3'-Phosphoadenylyl sulfate in the cytosol. Adenylyl-sulfate kinase (EC 2.7.1.25), encoded by YP_402620.1 or YP_404466.1.
- 3'-Phosphoadenylyl sulfate + Reduced thioredoxin => 2 H+ + Adenosine 3',5'-bisphosphate + Sulfite + Oxidized thioredoxin in the cytosol. Phosphoadenylyl-sulfate reductase (thioredoxin) (EC 1.8.4.8), encoded by YP_402107.1 or YP_404481.1 or (YP_402107.1 and YP_404481.1) or (YP_404359.1 and YP_404481.1) or (YP_404481.1 and YP_405387.1).
- H2O + Adenosine 3',5'-bisphosphate => AMP + Phosphate in the cytosol. 3',5'-bisphosphate nucleotidase (EC 3.1.3.7), encoded by YP_405763.1.
- 5 H+ + 3 NADPH + Sulfite => 3 H2O + Hydrogen sulfide + 3 NADP+ in the cytosol. Sulfite reductase  NADPH2 (EC 1.8.1.2), encoded by YP_405415.1 or (YP_404482.1 and YP_404483.1).
- Glutaredoxin (reduced) + 3'-Phosphoadenylyl sulfate => Glutaredoxin (oxidized) + 2 H+ + Adenosine 3',5'-bisphosphate + Sulfite in the cytosol. Phosphoadenylyl-sulfate reductase (glutaredoxin) (EC 1.8.4.8), encoded by YP_404481.1 or (YP_402419.1 and YP_404481.1) or (YP_403479.1 and YP_404481.1) or (YP_403671.1 and YP_404481.1) or (YP_404481.1 and YP_405452.1).
- Acetyl-CoA + L-Serine <=> O-Acetyl-L-serine + CoA in the cytosol. Serine O-acetyltransferase (EC 2.3.1.30), encoded by YP_402422.1 or YP_405449.1.
- O-Acetyl-L-serine + Thiosulfate => Acetate + S-Sulfo-L-cysteine in the cytosol. O-acetyl-L-serine sulfhydrylase (EC 2.5.1.47), encoded by YP_404163.1 or YP_406188.1.